One subsystem of Gut microbiome atlas model msp_1054, a genome-scale metabolic model of [Clostridium] sp. CAG:780 (metagenomic species pangenome msp_1054): 4 reactions.
The model file names no subsystems; reactions are grouped by the subsystem or pathway that their identifiers have in BiGG, VMH, KEGG or MetaCyc, so a group may be only a fragment of its pathway.

1. 5-Oxoproline amidohydrolase (ATP-hydrolysing), EC 3.5.2.9
   2 H2O + ATP + 5-Oxoproline → ADP + Phosphate + L-Glutamate + H+  (cytosol)

2. glutathione hydralase (periplasmic), EC 2.3.2.2, 3.4.11.4
   H2O + GSH ⇌ L-Glutamate + Cys-Gly  (cytosol)

3. membrane alanyl aminopeptidase, EC 3.4.11.2, 3.4.11.1, 3.4.11.23, 3.4.13.3
   H2O + Cys-Gly ⇌ Glycine + L-Cysteine  (cytosol)

4. Glutathione:hydrogen-peroxide oxidoreductase, EC 1.11.1.9
   H2O2 + 2 GSH → 2 H2O + Oxidized glutathione  (cytosol)

Subsystem: Glutathione metabolism